iAB965 (AJBones/PhD-Models): Biotin metabolism
Organism: an organism or community that the file does not name
3 reactions and 4 genes.

- 8-Amino-7-oxononanoate + S-Adenosyl-L-methionine -> S-Adenosyl-4-methylthio-2-oxobutanoate + 7,8-Diaminononanoate in the cytoplasm. 7,8-diaminonanoate transaminase, encoded by gp_Cbei___FOUR____THREE____FOUR____SEVEN__.
- S-Adenosyl-L-methionine + Dethiobiotin + Sulfur -> Biotin + 5-Deoxyadenosine + H+ + L-Methionine in the cytoplasm. Dethiobiotin:sulfur sulfurtransferase (EC 2.8.1.6), encoded by gp_Cbei___ZERO____THREE____ZERO____ONE__ or gp_Cbei___ONE____NINE____ONE____FOUR__.
- ATP + Biotin + H+ -> Biotinyl-5-AMP + Diphosphate in the cytoplasm. Biotin:CoA ligase (AMP-forming); (EC 6.2.1.11, 6.3.4.10, 6.3.4.11), encoded by gp_Cbei___ONE____ZERO____ONE____FIVE__.